Inorganic Ion Transport and Metabolism in Stutzerimonas stutzeri
Subsystem of KBase model GCF_000219605.1, a genome-scale metabolic model of Stutzerimonas stutzeri. It holds 8 reactions and 19 genes.
The model file names no subsystems; reactions are grouped by the subsystem or pathway that their identifiers have in BiGG, VMH, KEGG or MetaCyc, so a group may be only a fragment of its pathway.

reaction | equation | compartment | EC | gene rule | PMID
rxn05625_c0: nitrite transport in via proton symport, reversible | H+ [extracellular space] + Nitrite [extracellular space] <=> H+ [cytosol] + Nitrite [cytosol] | several | - | PSTAB_RS03980 and PSTAB_RS11475 and PSTAB_RS03970 | -
rxn05516_c0: Cadmium-translocating P-type ATPase | H2O [cytosol] + ATP [cytosol] + Cd2+ [cytosol] => ADP [cytosol] + Phosphate [cytosol] + H+ [cytosol] + Cd2+ [extracellular space] | several | 3.6.3.3, 3.6.3.46, 3.A.3.-.- | PSTAB_RS17770 and PSTAB_RS12465 | -
rxn05145_c0: phosphate-transporting ATPase | H2O [cytosol] + ATP [cytosol] + Phosphate [extracellular space] <=> ADP [cytosol] + 2 Phosphate [cytosol] + H+ [cytosol] | several | 3.6.3.27, 3.A.1.7.-, 7.3.2.1 | PSTAB_RS19795 and PSTAB_RS19785 and PSTAB_RS07495 and PSTAB_RS19790 and PSTAB_RS19780 | -
rxn05150_c0: zinc transport via ABC system | H2O [cytosol] + ATP [cytosol] + Zn2+ [extracellular space] => ADP [cytosol] + Phosphate [cytosol] + Zn2+ [cytosol] + H+ [cytosol] | several | 3.A.1.15.-, 7.2.2.s | PSTAB_RS00250 and PSTAB_RS00245 and PSTAB_RS15550 and PSTAB_RS15545 and PSTAB_RS00260 | -
rxn05153_c0: sulfate-transporting ATPase | H2O [cytosol] + ATP [cytosol] + Sulfate [extracellular space] => ADP [cytosol] + Phosphate [cytosol] + Sulfate [cytosol] + H+ [cytosol] | several | 3.6.3.25 | PSTAB_RS01355 and PSTAB_RS01365 and PSTAB_RS01350 and PSTAB_RS01360 | -
rxn05195_c0: ATP phosphohydrolase (ferric-ion-transporting) | H2O [cytosol] + ATP [cytosol] + fe3 [extracellular space] => ADP [cytosol] + Phosphate [cytosol] + H+ [cytosol] + fe3 [cytosol] | several | 3.6.3.30, 7.2.2.e | - | -
rxn10343_c0: Mercury (Hg+2) ABC transporter | H2O [cytosol] + ATP [cytosol] + Hg2+ [cytosol] => ADP [cytosol] + Phosphate [cytosol] + H+ [cytosol] + Hg2+ [extracellular space] | several | - | PSTAB_RS17770 and PSTAB_RS12465 | -
rxn05176_c0: thiosulfate transport via ABC system | H2O [cytosol] + ATP [cytosol] + H2S2O3 [extracellular space] => ADP [cytosol] + Phosphate [cytosol] + H+ [cytosol] + H2S2O3 [cytosol] | several | 3.6.3.25, 7.3.2.d | PSTAB_RS01365 or PSTAB_RS01350 | -

Genes: PSTAB_RS03980, PSTAB_RS11475, PSTAB_RS03970, PSTAB_RS17770, PSTAB_RS12465, PSTAB_RS19795, PSTAB_RS19785, PSTAB_RS07495, PSTAB_RS19790, PSTAB_RS19780, PSTAB_RS00250, PSTAB_RS00245, PSTAB_RS15550, PSTAB_RS15545, PSTAB_RS00260, PSTAB_RS01355, PSTAB_RS01365, PSTAB_RS01350, PSTAB_RS01360